One subsystem of B22L (wtscott31/megasphaera-mjr8396c-gem), a genome-scale metabolic model of an organism or community that the file does not name: 4 reactions and 5 genes.

1. N2-Acetyl-L-ornithine:2-oxoglutarate aminotransferase, EC 2.6.1.11
   2-Oxoglutarate + N-Acetylornithine ⇌ L-Glutamate + 2-Acetamido-5-oxopentanoate  (cytosol)
   Genes: NZ_CP007443_1_997

2. Acetyl-CoA:L-glutamate N-acetyltransferase, EC 2.3.1.1
   L-Glutamate + Acetyl-CoA → H+ + CoA + N-Acetyl-L-glutamate  (cytosol)
   Genes: NZ_CP007443_1_993 or NZ_CP007443_1_999

3. ATP:N-acetyl-L-glutamate 5-phosphotransferase, EC 2.7.2.8
   ATP + N-Acetyl-L-glutamate ⇌ ADP + n-acetylglutamyl-phosphate  (cytosol)
   Genes: NZ_CP007443_1_998

4. N-acetyl-L-glutamate-5-semialdehyde:NADP+ 5-oxidoreductase (phosphrylating), EC 1.2.1.38
   Phosphate + NADP + 2-Acetamido-5-oxopentanoate ⇌ H+ + NADPH + n-acetylglutamyl-phosphate  (cytosol)
   Genes: NZ_CP007443_1_1000

Genes: NZ_CP007443_1_993, NZ_CP007443_1_999, NZ_CP007443_1_997, NZ_CP007443_1_998, NZ_CP007443_1_1000

Subsystem: L-ornithine biosynthesis I